One subsystem of AGORA 1.03 Butyrivibrio crossotus DSM 2876, a genome-scale metabolic model of Butyrivibrio crossotus DSM 2876: 4 reactions and 9 genes.

1. b-galactosidase, EC 3.2.1.108, 3.2.1.23
   H2O + Lactose → D-Galactose + D-glucose  (cytosol)
   Genes: (511680.4.peg.1255 and 511680.4.peg.1256) or 511680.4.peg.2199

2. Galactokinase
   ATP + D-Galactose → ADP + (2R,3R,4S,5R,6R)-3,4,5-trihydroxy-6-(hydroxymethyl)oxan-2-yl phosphate + H+  (cytosol)
   Genes: 511680.4.peg.2197

3. Galactose-1-Phosphate Uridylyltransferase, EC 2.7.7.10, 2.7.7.64
   (2R,3R,4S,5R,6R)-3,4,5-trihydroxy-6-(hydroxymethyl)oxan-2-yl phosphate + H+ + UTP ⇌ Diphosphate + UDP-D-galactose(2-)  (cytosol)
   Genes: 511680.4.peg.2195

4. UDPglucose 4-Epimerase, EC 5.1.3.2
   UDPglucose ⇌ UDP-D-galactose(2-)  (cytosol)
   Genes: 511680.4.peg.2144 or 511680.4.peg.2196 or 511680.4.peg.453 or 511680.4.peg.508

Genes: 511680.4.peg.2197, 511680.4.peg.2195, 511680.4.peg.1255, 511680.4.peg.1256, 511680.4.peg.2199, 511680.4.peg.2144, 511680.4.peg.2196, 511680.4.peg.453, 511680.4.peg.508

Subsystem: Galactose metabolism